One subsystem of Gut microbiome atlas model msp_0896, a genome-scale metabolic model of Candidatus Methanomassiliicoccus intestinalis (metagenomic species pangenome msp_0896): 13 reactions.
The model file names no subsystems; reactions are grouped by the subsystem or pathway that their identifiers have in BiGG, VMH, KEGG or MetaCyc, so a group may be only a fragment of its pathway.

1. L-Serine hydro-lyase (adding indoleglycerol-phosphate), EC 4.2.1.20
   L-Serine + indol => H2O + L-Tryptophan  (cytosol)

2. L-Arogenate hydro-lyase (decarboxylating), EC 4.2.1.51, 4.2.1.91
   H+ + Pretyrosine => H2O + CO2 + L-Phenylalanine  (cytosol)

3. N-(5-Phospho-D-ribosyl)anthranilate:pyrophosphate, EC 2.4.2.18
   Anthranilate + PRPP => PPi + N-5-phosphoribosyl-anthranilate  (cytosol)

4. Phosphoenolpyruvate:D-erythrose-4-phosphate, EC 2.5.1.54, 4.1.2.15
   H2O + Phosphoenolpyruvate + D-Erythrose4-phosphate => Phosphate + H+ + DAHP  (cytosol)

5. (1S,2R)-1-C-(indol-3-yl)glycerol 3-phosphate, EC 4.1.2.8, 4.2.1.20
   Glyceraldehyde3-phosphate + indol => Indoleglycerol phosphate  (cytosol)

6. ATP:shikimate 3-phosphotransferase, EC 2.7.1.71
   ATP + Shikimate => ADP + 3-phosphoshikimate  (cytosol)

7. Phosphoenolpyruvate:3-phosphoshikimate, EC 2.5.1.19
   Phosphoenolpyruvate + 3-phosphoshikimate <=> Phosphate + H+ + 5-O--1-Carboxyvinyl-3-phosphoshikimate  (cytosol)

8. 5-O-(1-Carboxyvinyl)-3-phosphoshikimate phosphate-lyase, EC 4.2.3.5
   5-O--1-Carboxyvinyl-3-phosphoshikimate => Phosphate + H+ + Chorismate  (cytosol)

9. Chorismate pyruvatemutase, EC 5.4.99.5
   Chorismate => Prephenate  (cytosol)

10. Prephenate hydro-lyase (decarboxylating), EC 4.2.1.51, 4.2.1.91
   H+ + Prephenate => H2O + CO2 + Phenylpyruvate  (cytosol)

11. Prephenate:NAD+ oxidoreductase(decarboxylating), EC 1.3.1.12, 1.3.1.43, 1.3.1.52
   NAD + Prephenate => NADH + CO2 + p-hydroxyphenylpyruvate  (cytosol)

12. Shikimate:NADP+ 5-oxidoreductase, EC 1.1.1.25, 1.1.1.282
   NADP + Shikimate <=> NADPH + H+ + 3-Dehydroshikimate  (cytosol)

13. 3-Dehydroquinate hydro-lyase, EC 4.2.1.10
   5-Dehydroquinate => H2O + 3-Dehydroshikimate  (cytosol)

Subsystem: Phenylalanine, tyrosine and tryptophan biosynthesis